A KEGG organism pathway
Organism: Yersinia pestis D182038 (Prokaryotes > Bacteria > Enterobacteria > Yersinia)
Projected from a reference pathway through KEGG orthologs, so not all of it need apply to this organism.

[Reaction sequence 1]
(1) L-Glutamine => Carbamoyl phosphate. 2 ATP + L-Glutamine + HCO3- + H2O <=> 2 ADP + Orthophosphate + L-Glutamate + Carbamoyl phosphate (R00575, EC 6.3.5.5). Catalysed by carbamoyl-phosphate synthase large subunit: carB (YPD8_0421); carbamoyl-phosphate synthase small subunit: carA (YPD8_0420).
(2) Carbamoyl phosphate => N-Carbamoyl-L-aspartate. Carbamoyl phosphate + L-Aspartate <=> Orthophosphate + N-Carbamoyl-L-aspartate (R01397, EC 2.1.3.2). Catalysed by aspartate carbamoyltransferase catalytic subunit: pyrB (YPD8_3153); aspartate carbamoyltransferase regulatory subunit: pyrI (YPD8_3154).
(3) N-Carbamoyl-L-aspartate <=> (S)-Dihydroorotate. (S)-Dihydroorotate + H2O <=> N-Carbamoyl-L-aspartate (R01993, EC 3.5.2.3). Catalysed by dihydroorotase: pyrC (YPD8_2247).
(4) (S)-Dihydroorotate <=> Orotate. (S)-Dihydroorotate + Quinone <=> Orotate + Hydroquinone (R01868, EC 1.3.5.2). Catalysed by dihydroorotate dehydrogenase: pyrD (YPD8_0890).
(5) Orotate + 5-Phospho-alpha-D-ribose 1-diphosphate <=> Orotidine 5'-phosphate. Orotidine 5'-phosphate + Diphosphate <=> Orotate + 5-Phospho-alpha-D-ribose 1-diphosphate (R01870, EC 2.4.2.10). Catalysed by orotate phosphoribosyltransferase: pyrE (YPD8_0044).
(6) Orotidine 5'-phosphate => UMP. Orotidine 5'-phosphate <=> UMP + CO2 (R00965, EC 4.1.1.23). Catalysed by orotidine-5'-phosphate decarboxylase: pyrF (YPD8_1348).

[Reaction sequence 2]
(1) UDP => dUDP. dUDP + Thioredoxin disulfide + H2O <=> Thioredoxin + UDP (R02018, EC 1.17.4.1). Catalysed by ribonucleoside-diphosphate reductase alpha chain: nrdE (YPD8_2316), nrdA (YPD8_1068); ribonucleoside-diphosphate reductase beta chain: nrdB (YPD8_1069), nrdF (YPD8_2315).
(2) dUDP <=> dUTP. ATP + dUDP <=> ADP + dUTP (R02331, EC 2.7.4.6). Catalysed by nucleoside-diphosphate kinase: ndk (YPD8_2425).
(3) dUTP => dUMP. dUTP + H2O <=> dUMP + Diphosphate (R02100, EC 3.6.1.23). Catalysed by dUTP diphosphatase: dut (YPD8_0046).
(4) dUMP => dTMP. dUMP + 5,10-Methylenetetrahydrofolate <=> Dihydrofolate + dTMP (R02101, EC 2.1.1.45). Catalysed by thymidylate synthase: thyA (YPD8_0877).
(5) dTMP => dTDP. ATP + dTMP <=> ADP + dTDP (R02094, EC 2.7.4.9). Catalysed by dTMP kinase: YPD8_2125.
(6) dTDP <=> dTTP. ATP + dTDP <=> ADP + dTTP (R02093, EC 2.7.4.6). Catalysed by nucleoside-diphosphate kinase: ndk.

[Reaction sequence 3]
(1) UMP <=> UDP. ATP + UMP <=> ADP + UDP (R00158, EC 2.7.4.22). Catalysed by uridylate kinase: pyrH (YPD8_1213).
(2) UDP <=> UTP. ATP + UDP <=> ADP + UTP (R00156, EC 2.7.4.6). Catalysed by nucleoside-diphosphate kinase: ndk.
(3) UTP => CTP. ATP + UTP + Ammonia <=> ADP + Orthophosphate + CTP (R00571, EC 6.3.4.2). Catalysed by CTP synthase: YPD8_2959. Alternatively: ATP + UTP + L-Glutamine + H2O <=> ADP + Orthophosphate + CTP + L-Glutamate (R00573, EC 6.3.4.2). Catalysed by CTP synthase: YPD8_2959.
(4) CTP <=> CDP. ATP + CDP <=> ADP + CTP (R00570, EC 2.7.4.6). Catalysed by nucleoside-diphosphate kinase: ndk.

[Reaction sequence 4]
(1) ADP => dADP. dADP + Thioredoxin disulfide + H2O <=> Thioredoxin + ADP (R02017, EC 1.17.4.1). Catalysed by ribonucleoside-diphosphate reductase alpha chain: nrdE, nrdA; ribonucleoside-diphosphate reductase beta chain: nrdB, nrdF.
(2) dADP => dATP. ATP + dADP <=> ADP + dATP (R01137, EC 2.7.4.6). Catalysed by nucleoside-diphosphate kinase: ndk.
(3) New starting compound: GDP => dGDP. dGDP + Thioredoxin disulfide + H2O <=> GDP + Thioredoxin (R02019, EC 1.17.4.1). Catalysed by ribonucleoside-diphosphate reductase alpha chain: nrdE, nrdA; ribonucleoside-diphosphate reductase beta chain: nrdB, nrdF.
(4) dGDP => dGTP. ATP + dGDP <=> ADP + dGTP (R01857, EC 2.7.4.6). Catalysed by nucleoside-diphosphate kinase: ndk.
(5) New starting compound: CDP => dCDP. dCDP + Thioredoxin disulfide + H2O <=> Thioredoxin + CDP (R02024, EC 1.17.4.1). Catalysed by ribonucleoside-diphosphate reductase alpha chain: nrdE, nrdA; ribonucleoside-diphosphate reductase beta chain: nrdB, nrdF.
(6) dCDP <=> dCTP. ATP + dCDP <=> ADP + dCTP (R02326, EC 2.7.4.6). Catalysed by nucleoside-diphosphate kinase: ndk.
(7) New starting compound: UDP => dUDP. Reaction R02018 (nrdE, nrdA, nrdB, nrdF), as in step 1 of reaction sequence 2.
(8) dUDP <=> dUTP. Reaction R02331 (ndk), as in step 2 of reaction sequence 2.

[Further reactions]
  Uracil => UMP. UMP + Diphosphate <=> Uracil + 5-Phospho-alpha-D-ribose 1-diphosphate (R00966, EC 2.4.2.9). Catalysed by uracil phosphoribosyltransferase: upp (YPD8_2473).
  UMP => Uridine. UMP + H2O <=> Uridine + Orthophosphate (R00963, EC 3.1.3.5, 3.1.3.-). Catalysed by 5'-nucleotidase: YPD8_2295; 5'/3'-nucleotidase: YPD8_2941; pyrimidine 5'-nucleotidase: YPD8_1401; 5'-nucleotidase / UDP-sugar diphosphatase: YPD8_2704.
  Uridine => UMP. ATP + Uridine <=> ADP + UMP (R00964, EC 2.7.1.48). Catalysed by uridine kinase: udk (YPD8_1593).
  UMP => Uracil. UMP + H2O <=> Uracil + D-Ribose 5-phosphate (R12955, EC 3.2.2.10). Catalysed by pyrimidine/purine-5'-nucleotide nucleosidase: YPD8_1200.
  Uridine => UMP. UTP + Uridine <=> UDP + UMP (R00967). Catalysed by uridine kinase: udk.
  Uridine => UMP. GTP + Uridine <=> GDP + UMP (R00968, EC 2.7.1.48). Catalysed by uridine kinase: udk.
  Uridine => UMP. ITP + Uridine <=> IDP + UMP (R00970). Catalysed by uridine kinase: udk.
  Uridine <=> Uracil. Uridine + Orthophosphate <=> Uracil + alpha-D-Ribose 1-phosphate (R01876, EC 2.4.2.3). Catalysed by uridine phosphorylase: udp (YPD8_3335).
  Uridine => UMP. dGTP + Uridine <=> dGDP + UMP (R01880). Catalysed by uridine kinase: udk.
  Uridine => UMP. dTTP + Uridine <=> dTDP + UMP (R02097). Catalysed by uridine kinase: udk.
  Uridine => UMP. dCTP + Uridine <=> dCDP + UMP (R02327). Catalysed by uridine kinase: udk.
  Uridine => UMP. dUTP + Uridine <=> dUDP + UMP (R02332). Catalysed by uridine kinase: udk.
  dUMP => dUDP. ATP + dUMP <=> ADP + dUDP (R02098, EC 2.7.4.9). Catalysed by dTMP kinase: YPD8_2125.
  dUMP => Deoxyuridine. dUMP + H2O <=> Deoxyuridine + Orthophosphate (R02102, EC 3.1.3.5, 3.1.3.89, 3.1.3.-). Catalysed by 5'-nucleotidase: YPD8_2295; 5'/3'-nucleotidase: YPD8_2941; 5'-deoxynucleotidase: YPD8_2148; pyrimidine 5'-nucleotidase: YPD8_1401; 5'-nucleotidase / UDP-sugar diphosphatase: YPD8_2704.
  Deoxyuridine => dUMP. ATP + Deoxyuridine <=> ADP + dUMP (R02099, EC 2.7.1.21). Catalysed by thymidine kinase: YPD8_1635.
  Deoxyuridine <=> Uracil. Deoxyuridine + Orthophosphate <=> Uracil + 2-Deoxy-D-ribose 1-phosphate (R02484, EC 2.4.2.3, 2.4.2.4). Catalysed by uridine phosphorylase: udp; thymidine phosphorylase: YPD8_0377, YPD8_0378.
  dTMP => Thymidine. dTMP + H2O <=> Thymidine + Orthophosphate (R01569, EC 3.1.3.5, 3.1.3.89, 3.1.3.-). Catalysed by 5'-nucleotidase: YPD8_2295; 5'/3'-nucleotidase: YPD8_2941; 5'-deoxynucleotidase: YPD8_2148; pyrimidine 5'-nucleotidase: YPD8_1401; 5'-nucleotidase / UDP-sugar diphosphatase: YPD8_2704.
  Thymidine => dTMP. ATP + Thymidine <=> ADP + dTMP (R01567, EC 2.7.1.21). Catalysed by thymidine kinase: YPD8_1635.
  dTMP => Thymine. dTMP + H2O <=> Thymine + 2-Deoxy-D-ribose 1-phosphate (R12956, EC 3.2.2.10). Catalysed by pyrimidine/purine-5'-nucleotide nucleosidase: YPD8_1200.
  Thymidine <=> Thymine + 2-Deoxy-D-ribose 1-phosphate. Thymidine + Orthophosphate <=> Thymine + 2-Deoxy-D-ribose 1-phosphate (R01570, EC 2.4.2.4). Catalysed by thymidine phosphorylase: YPD8_0377, YPD8_0378.
  dTTP => dTMP. dTTP + H2O <=> dTMP + Diphosphate (R11323, EC 3.6.1.9, 3.6.1.-). Catalysed by nucleoside triphosphate diphosphatase: YPD8_2960; nucleoside triphosphate pyrophosphatase: maf (YPD8_3185).
  UTP => UMP. UTP + H2O <=> UMP + Diphosphate (R00662, EC 3.6.1.9, 3.6.1.-). Catalysed by nucleoside triphosphate diphosphatase: YPD8_2960; nucleoside triphosphate pyrophosphatase: maf; UTP pyrophosphatase: YPD8_0516.
  UTP => dUTP. UTP + Formate <=> dUTP + CO2 + H2O (R11635, EC 1.1.98.6). Catalysed by ribonucleoside-triphosphate reductase (formate): nrdD (YPD8_3036).
  CTP => CMP. CTP + H2O <=> CMP + Diphosphate (R00515, EC 3.6.1.65, 3.6.1.9, 3.6.1.-). Catalysed by nucleoside triphosphate diphosphatase: YPD8_2960; nucleoside triphosphate pyrophosphatase: maf; (d)CTP diphosphatase: nudG (YPD8_1644).
  CMP => Cytosine. CMP + H2O <=> Cytosine + D-Ribose 5-phosphate (R00510, EC 3.2.2.10). Catalysed by pyrimidine/purine-5'-nucleotide nucleosidase: YPD8_1200.
  Cytosine => Uracil. Cytosine + H2O <=> Uracil + Ammonia (R00974, EC 3.5.4.1). Catalysed by cytosine/creatinine deaminase: codA (YPD8_0149).
  Cytidine => CMP. ATP + Cytidine <=> ADP + CMP (R00513, EC 2.7.1.48). Catalysed by uridine kinase: udk.
  CMP => Cytidine. CMP + H2O <=> Cytidine + Orthophosphate (R00511, EC 3.1.3.5, 3.1.3.-). Catalysed by 5'-nucleotidase: YPD8_2295; 5'/3'-nucleotidase: YPD8_2941; pyrimidine 5'-nucleotidase: YPD8_1401; 5'-nucleotidase / UDP-sugar diphosphatase: YPD8_2704.
  Cytidine => CMP. UTP + Cytidine <=> UDP + CMP (R00516). Catalysed by uridine kinase: udk.
  CMP <=> CDP. ATP + CMP <=> ADP + CDP (R00512, EC 2.7.4.25). Catalysed by CMP/dCMP kinase: cmk (YPD8_0911).
  dCTP => dCMP. dCTP + H2O <=> dCMP + Diphosphate (R01668, EC 3.6.1.65). Catalysed by (d)CTP diphosphatase: nudG.
  dCMP => Deoxycytidine. dCMP + H2O <=> Deoxycytidine + Orthophosphate (R01664, EC 3.1.3.5, 3.1.3.89, 3.1.3.-). Catalysed by 5'-nucleotidase: YPD8_2295; 5'/3'-nucleotidase: YPD8_2941; 5'-deoxynucleotidase: YPD8_2148; pyrimidine 5'-nucleotidase: YPD8_1401; 5'-nucleotidase / UDP-sugar diphosphatase: YPD8_2704.
  dCMP <=> dCDP. ATP + dCMP <=> ADP + dCDP (R01665, EC 2.7.4.25). Catalysed by CMP/dCMP kinase: cmk.
  2'-Deoxy-5-hydroxymethylcytidine-5'-diphosphate => 2'-Deoxy-5-hydroxymethylcytidine-5'-triphosphate. 2'-Deoxy-5-hydroxymethylcytidine-5'-diphosphate + ATP <=> 2'-Deoxy-5-hydroxymethylcytidine-5'-triphosphate + ADP (R00139, EC 2.7.4.6). Catalysed by nucleoside-diphosphate kinase: ndk.
  Deoxycytidine => Deoxyuridine. Deoxycytidine + H2O <=> Deoxyuridine + Ammonia (R02485, EC 3.5.4.5). Catalysed by cytidine deaminase: cdd (YPD8_1603).
  dCTP => dUTP. dCTP + H2O <=> dUTP + Ammonia (R02325, EC 3.5.4.13). Catalysed by dCTP deaminase: dcd (YPD8_1592).
  Cytidine => CMP. GTP + Cytidine <=> GDP + CMP (R00517, EC 2.7.1.48). Catalysed by uridine kinase: udk.
  Cytidine => CMP. dATP + Cytidine <=> dADP + CMP (R01548). Catalysed by uridine kinase: udk.
  Cytidine => Uridine. Cytidine + H2O <=> Uridine + Ammonia (R01878, EC 3.5.4.5). Catalysed by cytidine deaminase: cdd.
  Cytidine => CMP. dGTP + Cytidine <=> dGDP + CMP (R02091). Catalysed by uridine kinase: udk.
  Cytidine => CMP. dCTP + Cytidine <=> dCDP + CMP (R02371). Catalysed by uridine kinase: udk.
  Cytidine => CMP. dUTP + Cytidine <=> dUDP + CMP (R02372). Catalysed by uridine kinase: udk.
  CTP => dCTP. CTP + Formate <=> dCTP + CO2 + H2O (R11636, EC 1.1.98.6). Catalysed by ribonucleoside-triphosphate reductase (formate): nrdD.
  5-Methylcytosine => Thymine. 5-Methylcytosine + H2O <=> Thymine + Ammonia (R01411, EC 3.5.4.1). Catalysed by cytosine/creatinine deaminase: codA.
  2',3'-Cyclic UMP => 3'-UMP. 2',3'-Cyclic UMP + H2O <=> 3'-UMP (R03538, EC 3.1.4.16). Catalysed by 2',3'-cyclic-nucleotide 2'-phosphodiesterase / 3'-nucleotidase: cpdB (YPD8_3103).
  3'-UMP => Uridine. 3'-UMP + H2O <=> Uridine + Orthophosphate (R01877, EC 3.1.3.6). Catalysed by 2',3'-cyclic-nucleotide 2'-phosphodiesterase / 3'-nucleotidase: cpdB; 5'/3'-nucleotidase: YPD8_2941.
  2',3'-Cyclic CMP => 3'-CMP. 2',3'-Cyclic CMP + H2O <=> 3'-CMP (R03929, EC 3.1.4.16). Catalysed by 2',3'-cyclic-nucleotide 2'-phosphodiesterase / 3'-nucleotidase: cpdB.
  3'-CMP => Cytidine. 3'-CMP + H2O <=> Cytidine + Orthophosphate (R02370, EC 3.1.3.6). Catalysed by 2',3'-cyclic-nucleotide 2'-phosphodiesterase / 3'-nucleotidase: cpdB; 5'/3'-nucleotidase: YPD8_2941.

Name of this pathway: Pyrimidine metabolism - Yersinia pestis D182038
KEGG pathway ypx00240
Class: Metabolism > Nucleotide metabolism

[Modules complete in this genome]
  De novo pyrimidine biosynthesis, glutamine (+ PRPP) => UMP (M00051)
  Pyrimidine ribonucleotide biosynthesis, UMP => UDP/UTP,CDP/CTP (M00052)
  Deoxyribonucleotide biosynthesis, ADP/GDP/CDP/UDP => dATP/dGTP/dCTP/dUTP (M00053)
  Pyrimidine deoxyribonucleotide biosynthesis, UDP => dTTP (M00938)
